B_producta (DriesClose/Validation-PaRMMoSaHN): beta-alanine biosynthesis II
Organism: an organism or community that the file does not name
14 reactions and 4 genes.

1. Propanoate:CoA ligase (AMP-forming) (rxn00674_c0), EC 6.2.1.17
   ATP + CoA + Propionate -> PPi + H+ + AMP + Propionyl-CoA  (cytosol)

2. Butanoyl-CoA:oxygen 2-oxidoreductase (rxn00872_c0), EC 1.3.8.1
   Crotonyl-CoA + FADH2 -> H+ + FAD + Butyryl-CoA  (cytosol)
   Genes: OCPOBL_18970

3. ATP:propanoate adenylyltransferase (rxn00986_c0), EC 6.2.1.17
   ATP + Propionate -> PPi + Propionyladenylate  (cytosol)

4. Propionyladenylate:CoA propionyltransferase (rxn00675_c0), EC 6.2.1.17
   CoA + Propionyladenylate -> H+ + AMP + Propionyl-CoA  (cytosol)

5. 2-Methylpropanoyl-CoA:oxygen 2,3-oxidoreductase (rxn01923_c0), EC 1.3.8.1
   O2 + 2 Isobutyryl-CoA -> 2 H2O + 2 Methacrylyl-CoA  (cytosol)
   Genes: OCPOBL_18970

6. 3-Hydroxypropionyl-CoA hydro-lyase (rxn02181_c0), EC 4.2.1.116
   3-Hydroxypropanoyl-CoA <-> H2O + Acrylyl-CoA  (cytosol)
   Genes: OCPOBL_18980

7. rxn02260 (rxn02260_c0), EC 3.1.2.4
   H2O + 3-Hydroxypropanoyl-CoA -> 2 H+ + CoA + Hydracrylic acid  (cytosol)
   Genes: OCPOBL_18980

8. 3-hydroxypropanoate:NAD+ oxidoreductase (rxn01174_c0), EC 1.1.1.59
   NAD + Hydracrylic acid <-> H+ + NADH + 3-Oxopropanoate  (cytosol)
   Genes: OCPOBL_06500 or OCPOBL_14770

9. rxn02261 (rxn02261_c0), EC 3.1.2.4
   H2O + 3-Hydroxypropanoyl-CoA -> 2 H+ + CoA + Hydracrylic acid  (cytosol)
   Genes: OCPOBL_18980

10. (S)-2-methylbutanoyl-CoA:oxygen 2,3-oxidoreductase (rxn02268_c0), EC 1.3.8.1
   O2 + 2 2-Methylbutyryl-CoA -> 2 H2O + 2 Tiglyl-CoA  (cytosol)
   Genes: OCPOBL_18970

11. 3-Hydroxy-2-methylpropanoyl-CoA hydrolase (rxn02406_c0), EC 3.1.2.4
   H2O + 3-Hydroxyisobutyryl-CoA -> 2 H+ + CoA + 3-Hydroxyisobutyrate  (cytosol)
   Genes: OCPOBL_18980

12. Hexanoyl-CoA:(acceptor) 2,3-oxidoreductase (rxn03251_c0), EC 1.3.8.1
   H+ + FAD + Hexanoyl-CoA <-> FADH2 + (2E)-Hexenoyl-CoA  (cytosol)
   Genes: OCPOBL_18970

13. (S)-3-Hydroxyisobutyryl-CoA hydrolase (rxn03433_c0), EC 3.1.2.4
   H2O + (S)-3-Hydroxyisobutyryl-CoA -> H+ + CoA + 3-Hydroxyisobutyrate  (cytosol)
   Genes: OCPOBL_18980

14. 3-Hydroxy-2-methylpropanoyl-CoA hydrolase (rxn15401_c0), EC 3.1.2.4
   H2O + 3-Hydroxyisobutyryl-CoA -> 2 H+ + CoA + (2R)-3-hydroxy-2-methylpropanoate  (cytosol)
   Genes: OCPOBL_18980

Genes: OCPOBL_18970, OCPOBL_06500, OCPOBL_14770, OCPOBL_18980